Aminosugar metabolism in Achromobacter xylosoxidans NBRC 15126 = ATCC 27061
Subsystem of AGORA 1.03 Achromobacter xylosoxidans NBRC 15126 = ATCC 27061, a genome-scale metabolic model of Achromobacter xylosoxidans NBRC 15126 = ATCC 27061. It holds 9 reactions and 15 genes.

reaction | equation | compartment | EC | gene rule | PMID
N-Acetylneuraminate lyase | N-acetylneuraminate => N-acetyl-D-mannosamine + pyruvate | cytosol | 4.1.3.3 | g.208127.CDS.5195 or g.208127.CDS.5195 | -
UDP-N-acetyl-D-glucosamine 2-epimerase (Hydrolysis) | H2O + UDP-N-acetyl-alpha-D-glucosamine(2-) <=> N-acetyl-D-mannosamine + H+ + UDP | cytosol | 3.2.1.183, 5.1.3.14, 5.1.3.7 | g.208127.CDS.1548 | -
CDPglucose 4,6-hydro-lyase | CDPglucose => CDP-4-dehydro-6-deoxy-D-glucose + H2O | cytosol | - | g.208127.CDS.5447 or g.208127.CDS.521 | -
Glutamine-Fructose-6-Phosphate Transaminase | D-Fructose 6-phosphate + L-glutamine => D-Glucosamine 6-phosphate + L-glutamate(1-) | cytosol | 2.6.1.16 | g.208127.CDS.503 | -
UDP-N-Acetylglucosamine Diphosphorylase | N-Acetyl-D-glucosamine 1-phosphate + H+ + UTP => Diphosphate + UDP-N-acetyl-alpha-D-glucosamine(2-) | cytosol | 2.7.7.23 | g.208127.CDS.211 and g.208127.CDS.211 | -
UDP-N-acetylglucosamine 2-epimerase | UDP-N-acetyl-alpha-D-glucosamine(2-) <=> UDP-N-acetyl-D-mannosamine | cytosol | 5.1.3.14 | g.208127.CDS.1548 | -
UDP-N-Acetylglucosamine 4-Epimerase | UDP-N-acetyl-alpha-D-glucosamine(2-) <=> UDP-N-acetyl-D-galactosamine(2-) | cytosol | 5.1.3.2, 5.1.3.7 | g.208127.CDS.4531 or g.208127.CDS.5463 or g.208127.CDS.5095 or g.208127.CDS.4656 or g.208127.CDS.5480 or g.208127.CDS.6014 | -
UDP-N-acetylglucosamine acyltransferase | (R)-3-Hydroxytetradecanoyl-[acyl-carrier protein] + UDP-N-acetyl-alpha-D-glucosamine(2-) <=> acyl carrier protein + UDP-3-O-(3-hydroxytetradecanoyl)-N-acetylglucosamine | cytosol | 2.3.1.129 | g.208127.CDS.2087 | -
UDP-N-acetylglucosamine 1-carboxyvinyltransferase (EC 2.5.1.7) | Phosphoenolpyruvate + UDP-N-acetyl-alpha-D-glucosamine(2-) <=> phosphate + UDP-N-acetyl-3-O-(1-carboxyvinyl)-D-glucosamine | cytosol | 2.5.1.7 | g.208127.CDS.86 or g.208127.CDS.3674 | -

Genes: g.208127.CDS.5195, g.208127.CDS.5447, g.208127.CDS.521, g.208127.CDS.503, g.208127.CDS.1548, g.208127.CDS.4531, g.208127.CDS.5463, g.208127.CDS.5095, g.208127.CDS.4656, g.208127.CDS.5480, g.208127.CDS.6014, g.208127.CDS.2087, g.208127.CDS.86, g.208127.CDS.3674, g.208127.CDS.211